Zeatin biosynthesis in Escherichia coli 2756500
Subsystem of AGORA2 Escherichia coli 2756500, a genome-scale metabolic model of Escherichia coli 2756500, version 2.01. It holds 3 reactions and 3 genes.

1. 2-Isopentenyl-diphosphate:ATP delta2-isopentenyltransferase (2IPDPIPT)
   ATP + Dimethylallyl diphosphate + H+ <=> Isopentenyladenosine-5-triphosphate + Diphosphate  (cytosol)
   Genes: WP_000764731.1 or EC2756500_RS19855

2. O-Acetyl-L-serine acetate-lyase (adding N6-substituted adenine) (ASAL)
   O-Acetyl-L-serine + trans-Zeatin <=> Acetate + H+ + Lupinate  (cytosol)
   Genes: WP_001466193.1

3. 2-Isopentenyl-diphosphate:ADP delta2-isopentenyltransferase (IPDPIPT)
   ADP + Dimethylallyl diphosphate + H+ <=> Isopnetenyladenosine-5-diphosphate + Diphosphate  (cytosol)
   Genes: EC2756500_RS19855 or WP_000764731.1

Genes: WP_000764731.1, EC2756500_RS19855, WP_001466193.1